# Biosynthesis of amino acids - Sinorhizobium meliloti 1021
KEGG pathway sme01230
Organism: Sinorhizobium meliloti 1021 (Prokaryotes > Bacteria > Alphaproteobacteria > Sinorhizobium)
Genes are placed on KEGG's reference pathway by orthology. The organism may not use every step.
Class: Pathway map

## Valine/isoleucine biosynthesis, pyruvate => valine / 2-oxobutanoate => isoleucine (module M00019, complete in this genome)
1) Pyruvate => (S)-2-Acetolactate. (S)-2-Acetolactate + CO2 <=> 2 Pyruvate (R00226, EC 2.2.1.6). Catalysed by acetolactate synthase I/II/III large subunit: SMa0958, SMa2211, ilvI (SMc01431), ilvB1 (SMc02263), ilvG (SMc04455); acetolactate synthase I/III small subunit: ilvH (SMc01430).
2) (S)-2-Acetolactate <=> 3-Hydroxy-3-methyl-2-oxobutanoic acid (R05071, EC 1.1.1.86). Catalysed by ketol-acid reductoisomerase: ilvC (SMc04346).
3) 3-Hydroxy-3-methyl-2-oxobutanoic acid => (R)-2,3-Dihydroxy-3-methylbutanoate. (R)-2,3-Dihydroxy-3-methylbutanoate + NADP+ <=> 3-Hydroxy-3-methyl-2-oxobutanoic acid + NADPH + H+ (R04440, EC 1.1.1.86). Catalysed by ketol-acid reductoisomerase: ilvC.
* Alternative to steps 2-3: (S)-2-Acetolactate => (R)-2,3-Dihydroxy-3-methylbutanoate. (R)-2,3-Dihydroxy-3-methylbutanoate + NADP+ <=> (S)-2-Acetolactate + NADPH + H+ (R04439, EC 1.1.1.86). Catalysed by ketol-acid reductoisomerase: ilvC.
4) (R)-2,3-Dihydroxy-3-methylbutanoate => 3-Methyl-2-oxobutanoic acid. (R)-2,3-Dihydroxy-3-methylbutanoate <=> 3-Methyl-2-oxobutanoic acid + H2O (R04441, EC 4.2.1.9). Catalysed by dihydroxy-acid dehydratase: ilvD2 (SMc04045).
5) 3-Methyl-2-oxobutanoic acid <=> L-Valine. L-Valine + 2-Oxoglutarate <=> 3-Methyl-2-oxobutanoic acid + L-Glutamate (R01214, EC 2.6.1.42). Catalysed by branched-chain amino acid aminotransferase: ilvE2 (SMc00042), ilvE1 (SMc02896).
6) New starting compound: 2-Oxobutanoate => (S)-2-Aceto-2-hydroxybutanoate. Pyruvate + 2-Oxobutanoate <=> (S)-2-Aceto-2-hydroxybutanoate + CO2 (R08648, EC 2.2.1.6). Catalysed by acetolactate synthase I/II/III large subunit: SMa0958, SMa2211, ilvI, ilvB1, ilvG; acetolactate synthase I/III small subunit: ilvH.
7) (S)-2-Aceto-2-hydroxybutanoate <=> (R)-3-Hydroxy-3-methyl-2-oxopentanoate (R05069, EC 1.1.1.86). Catalysed by ketol-acid reductoisomerase: ilvC.
8) (R)-3-Hydroxy-3-methyl-2-oxopentanoate => (R)-2,3-Dihydroxy-3-methylpentanoate. (R)-2,3-Dihydroxy-3-methylpentanoate + NADP+ <=> (R)-3-Hydroxy-3-methyl-2-oxopentanoate + NADPH + H+ (R05068, EC 1.1.1.86). Catalysed by ketol-acid reductoisomerase: ilvC.
9) (R)-2,3-Dihydroxy-3-methylpentanoate => (S)-3-Methyl-2-oxopentanoic acid. (R)-2,3-Dihydroxy-3-methylpentanoate <=> (S)-3-Methyl-2-oxopentanoic acid + H2O (R05070, EC 4.2.1.9). Catalysed by dihydroxy-acid dehydratase: ilvD2.
10) (S)-3-Methyl-2-oxopentanoic acid <=> L-Isoleucine. L-Isoleucine + 2-Oxoglutarate <=> (S)-3-Methyl-2-oxopentanoic acid + L-Glutamate (R02199, EC 2.6.1.42). Catalysed by branched-chain amino acid aminotransferase: ilvE2, ilvE1.

## Lysine biosynthesis, succinyl-DAP pathway, aspartate => lysine (module M00016, complete in this genome)
1) L-Aspartate => 4-Phospho-L-aspartate. ATP + L-Aspartate <=> ADP + 4-Phospho-L-aspartate (R00480, EC 2.7.2.4). Catalysed by aspartate kinase: lysC (SMc02438).
2) 4-Phospho-L-aspartate => L-Aspartate 4-semialdehyde. L-Aspartate 4-semialdehyde + Orthophosphate + NADP+ <=> 4-Phospho-L-aspartate + NADPH + H+ (R02291, EC 1.2.1.11). Catalysed by aspartate-semialdehyde dehydrogenase: asd (SMc04410).
3) L-Aspartate 4-semialdehyde => (2S,4S)-4-Hydroxy-2,3,4,5-tetrahydrodipicolinate. L-Aspartate 4-semialdehyde + Pyruvate <=> (2S,4S)-4-Hydroxy-2,3,4,5-tetrahydrodipicolinate + H2O (R10147, EC 4.3.3.7). Catalysed by 4-hydroxy-tetrahydrodipicolinate synthase: dapA2 (SM_b20140), dapA3 (SM_b21508), SMa0707, dapA1 (SMc02404).
4) (2S,4S)-4-Hydroxy-2,3,4,5-tetrahydrodipicolinate => 2,3,4,5-Tetrahydrodipicolinate. 2,3,4,5-Tetrahydrodipicolinate + NAD+ + H2O <=> (2S,4S)-4-Hydroxy-2,3,4,5-tetrahydrodipicolinate + NADH + H+ (R04198, EC 1.17.1.8). Catalysed by 4-hydroxy-tetrahydrodipicolinate reductase: dapB (SMc02837). Alternatively: 2,3,4,5-Tetrahydrodipicolinate + NADP+ + H2O <=> (2S,4S)-4-Hydroxy-2,3,4,5-tetrahydrodipicolinate + NADPH + H+ (R04199, EC 1.17.1.8). Catalysed by 4-hydroxy-tetrahydrodipicolinate reductase: dapB.
5) 2,3,4,5-Tetrahydrodipicolinate => N-Succinyl-2-L-amino-6-oxoheptanedioate. Succinyl-CoA + 2,3,4,5-Tetrahydrodipicolinate + H2O <=> CoA + N-Succinyl-2-L-amino-6-oxoheptanedioate (R04365, EC 2.3.1.117). Catalysed by 2,3,4,5-tetrahydropyridine-2,6-dicarboxylate N-succinyltransferase: dapD (SMc01732).
6) N-Succinyl-2-L-amino-6-oxoheptanedioate => N-Succinyl-LL-2,6-diaminoheptanedioate. N-Succinyl-LL-2,6-diaminoheptanedioate + 2-Oxoglutarate <=> N-Succinyl-2-L-amino-6-oxoheptanedioate + L-Glutamate (R04475, EC 2.6.1.17). Catalysed by acetylornithine/N-succinyldiaminopimelate aminotransferase: argD (SMc02138).
7) N-Succinyl-LL-2,6-diaminoheptanedioate => LL-2,6-Diaminoheptanedioate. N-Succinyl-LL-2,6-diaminoheptanedioate + H2O <=> Succinate + LL-2,6-Diaminoheptanedioate (R02734, EC 3.5.1.18). Catalysed by succinyl-diaminopimelate desuccinylase: dapE (SMc01096).
8) LL-2,6-Diaminoheptanedioate <=> meso-2,6-Diaminoheptanedioate (R02735, EC 5.1.1.7). Catalysed by diaminopimelate epimerase: dapF (SMc03856).
9) meso-2,6-Diaminoheptanedioate => L-Lysine. meso-2,6-Diaminoheptanedioate <=> L-Lysine + CO2 (R00451, EC 4.1.1.20). Catalysed by diaminopimelate decarboxylase: lysA (SMc00723).

## Methionine biosynthesis, aspartate => homoserine => methionine (module M00017, complete in this genome)
1) L-Aspartate => 4-Phospho-L-aspartate. Reaction R00480 (lysC), as in step 1 of module M00016.
2) 4-Phospho-L-aspartate => L-Aspartate 4-semialdehyde. Reaction R02291 (asd), as in step 2 of module M00016.
3) L-Aspartate 4-semialdehyde => L-Homoserine. L-Homoserine + NAD+ <=> L-Aspartate 4-semialdehyde + NADH + H+ (R01773, EC 1.1.1.3). Catalysed by homoserine dehydrogenase: thrA (SMc00293). Alternatively: L-Homoserine + NADP+ <=> L-Aspartate 4-semialdehyde + NADPH + H+ (R01775, EC 1.1.1.3). Catalysed by homoserine dehydrogenase: thrA.
4) L-Homoserine => O-Succinyl-L-homoserine. Succinyl-CoA + L-Homoserine <=> CoA + O-Succinyl-L-homoserine (R01777, EC 2.3.1.46). Catalysed by homoserine O-succinyltransferase/O-acetyltransferase: metA (SMc03797).
5) O-Succinyl-L-homoserine => L-Cystathionine. O-Succinyl-L-homoserine + L-Cysteine <=> L-Cystathionine + Succinate (R03260, EC 2.5.1.48). Catalysed by cystathionine gamma-synthase: metB (SMc02595).
6) From the product of step 3: L-Homoserine => O-Phospho-L-homoserine. ATP + L-Homoserine <=> ADP + O-Phospho-L-homoserine (R01771, EC 2.7.1.39). Catalysed by homoserine kinase type II: thrB (SMc00017).
7) O-Phospho-L-homoserine => L-Cystathionine. Reaction R13363. No gene is listed for this step.
8) L-Cystathionine => L-Homocysteine. L-Cystathionine + H2O <=> L-Homocysteine + Ammonia + Pyruvate (R01286, EC 4.4.1.13). Catalysed by cysteine-S-conjugate beta-lyase: metC (SMc02117).
9) L-Homocysteine => L-Methionine. 5-Methyltetrahydrofolate + L-Homocysteine <=> Tetrahydrofolate + L-Methionine (R00946, EC 2.1.1.13). Catalysed by 5-methyltetrahydrofolate--homocysteine methyltransferase: metH (SMc03112), bmt (SMc04325), SMc04342.

## Histidine biosynthesis, PRPP => histidine (module M00026, complete in this genome)
1) 5-Phospho-alpha-D-ribose 1-diphosphate => 1-(5-Phospho-D-ribosyl)-ATP. 1-(5-Phospho-D-ribosyl)-ATP + Diphosphate <=> ATP + 5-Phospho-alpha-D-ribose 1-diphosphate (R01071, EC 2.4.2.17). Catalysed by ATP phosphoribosyltransferase: hisG (SMc00917); ATP phosphoribosyltransferase regulatory subunit: hisZ (SMc00918).
2) 1-(5-Phospho-D-ribosyl)-ATP => Phosphoribosyl-AMP. 1-(5-Phospho-D-ribosyl)-ATP + H2O <=> Phosphoribosyl-AMP + Diphosphate (R04035, EC 3.6.1.31). Catalysed by phosphoribosyl-ATP pyrophosphohydrolase: hisE (SMc02568).
3) Phosphoribosyl-AMP => 5-(5-Phospho-D-ribosylaminoformimino)-1-(5-phosphoribosyl)-imidazole-4-carboxamide. Phosphoribosyl-AMP + H2O <=> 5-(5-Phospho-D-ribosylaminoformimino)-1-(5-phosphoribosyl)-imidazole-4-carboxamide (R04037, EC 3.5.4.19). Catalysed by phosphoribosyl-AMP cyclohydrolase: hisI (SMc01004).
4) 5-(5-Phospho-D-ribosylaminoformimino)-1-(5-phosphoribosyl)-imidazole-4-carboxamide <=> N-(5'-Phospho-D-1'-ribulosylformimino)-5-amino-1-(5''-phospho-D-ribosyl)-4-imidazolecarboxamide (R04640, EC 5.3.1.16). Catalysed by phosphoribosylformimino-5-aminoimidazole carboxamide ribotide isomerase: hisA (SMc02570).
5) N-(5'-Phospho-D-1'-ribulosylformimino)-5-amino-1-(5''-phospho-D-ribosyl)-4-imidazolecarboxamide => D-erythro-1-(Imidazol-4-yl)glycerol 3-phosphate. N-(5'-Phospho-D-1'-ribulosylformimino)-5-amino-1-(5''-phospho-D-ribosyl)-4-imidazolecarboxamide + L-Glutamine <=> D-erythro-1-(Imidazol-4-yl)glycerol 3-phosphate + 1-(5'-Phosphoribosyl)-5-amino-4-imidazolecarboxamide + L-Glutamate (R04558, EC 4.3.2.10). Catalysed by imidazole glycerol-phosphate synthase subunit HisF: hisF (SMc02569); imidazole glycerol-phosphate synthase subunit HisH: hisH (SMc02572).
6) D-erythro-1-(Imidazol-4-yl)glycerol 3-phosphate => 3-(Imidazol-4-yl)-2-oxopropyl phosphate. D-erythro-1-(Imidazol-4-yl)glycerol 3-phosphate <=> 3-(Imidazol-4-yl)-2-oxopropyl phosphate + H2O (R03457, EC 4.2.1.19). Catalysed by imidazoleglycerol-phosphate dehydratase: hisB (SMc02574).
7) 3-(Imidazol-4-yl)-2-oxopropyl phosphate => L-Histidinol phosphate. L-Histidinol phosphate + 2-Oxoglutarate <=> 3-(Imidazol-4-yl)-2-oxopropyl phosphate + L-Glutamate (R03243, EC 2.6.1.9). Catalysed by histidinol-phosphate aminotransferase: hisC3 (SMa0387), hisC1 (SMc00710), hisC4 (SMc02393), hisC2 (SMc03885).
8) L-Histidinol phosphate => L-Histidinol. L-Histidinol phosphate + H2O <=> L-Histidinol + Orthophosphate (R03013, EC 3.1.3.15). Catalysed by histidinol-phosphatase: SMa0483, SMc04042.
9) L-Histidinol => L-Histidinal. L-Histidinol + NAD+ <=> L-Histidinal + NADH + H+ (R03012, EC 1.1.1.23). Catalysed by histidinol dehydrogenase: hisD2 (SMa0398), hisD1 (SMc02307).
10) L-Histidinal => L-Histidine. L-Histidinal + H2O + NAD+ <=> L-Histidine + NADH + H+ (R01163, EC 1.1.1.23). Catalysed by histidinol dehydrogenase: hisD2, hisD1.

## Shikimate pathway, phosphoenolpyruvate + erythrose-4P => chorismate (module M00022, complete in this genome)
1) Phosphoenolpyruvate + D-Erythrose 4-phosphate => 2-Dehydro-3-deoxy-D-arabino-heptonate 7-phosphate. Phosphoenolpyruvate + D-Erythrose 4-phosphate + H2O <=> 2-Dehydro-3-deoxy-D-arabino-heptonate 7-phosphate + Orthophosphate (R01826, EC 2.5.1.54). Catalysed by 3-deoxy-7-phosphoheptulonate synthase: dhs (SMc00155).
2) 2-Dehydro-3-deoxy-D-arabino-heptonate 7-phosphate => 3-Dehydroquinate. 2-Dehydro-3-deoxy-D-arabino-heptonate 7-phosphate <=> 3-Dehydroquinate + Orthophosphate (R03083, EC 4.2.3.4). Catalysed by 3-dehydroquinate synthase: aroB (SMc00696).
3) 3-Dehydroquinate => 3-Dehydroshikimate. 3-Dehydroquinate <=> 3-Dehydroshikimate + H2O (R03084, EC 4.2.1.10). Catalysed by 3-dehydroquinate dehydratase II: aroQ (SMc01343).
4) 3-Dehydroshikimate => Shikimate. Shikimate + NADP+ <=> 3-Dehydroshikimate + NADPH + H+ (R02413, EC 1.1.1.25). Catalysed by shikimate dehydrogenase: aroE1 (SMc02791).
5) Shikimate => Shikimate 3-phosphate. ATP + Shikimate <=> ADP + Shikimate 3-phosphate (R02412, EC 2.7.1.71). Catalysed by shikimate kinase: aroK (SMc00695).
6) Shikimate 3-phosphate => 5-O-(1-Carboxyvinyl)-3-phosphoshikimate. Phosphoenolpyruvate + Shikimate 3-phosphate <=> Orthophosphate + 5-O-(1-Carboxyvinyl)-3-phosphoshikimate (R03460, EC 2.5.1.19). Catalysed by 3-phosphoshikimate 1-carboxyvinyltransferase: aroA (SMc00333).
7) 5-O-(1-Carboxyvinyl)-3-phosphoshikimate => Chorismate. 5-O-(1-Carboxyvinyl)-3-phosphoshikimate <=> Chorismate + Orthophosphate (R01714, EC 4.2.3.5). Catalysed by chorismate synthase: aroC (SMc00007).

## Tryptophan biosynthesis, chorismate => tryptophan (module M00023, complete in this genome)
1) Chorismate => Anthranilate. Chorismate + Ammonia <=> Anthranilate + Pyruvate + H2O (R00985, EC 4.1.3.27). Catalysed by anthranilate synthase: trpE (SMc02725). Alternatively: Chorismate + L-Glutamine <=> Anthranilate + Pyruvate + L-Glutamate (R00986, EC 4.1.3.27). Catalysed by anthranilate synthase: trpE.
2) Anthranilate => N-(5-Phospho-D-ribosyl)anthranilate. N-(5-Phospho-D-ribosyl)anthranilate + Diphosphate <=> Anthranilate + 5-Phospho-alpha-D-ribose 1-diphosphate (R01073, EC 2.4.2.18). Catalysed by anthranilate phosphoribosyltransferase: trpD (SMc00235).
3) N-(5-Phospho-D-ribosyl)anthranilate <=> 1-(2-Carboxyphenylamino)-1-deoxy-D-ribulose 5-phosphate (R03509, EC 5.3.1.24). Catalysed by phosphoribosylanthranilate isomerase: trpF (SMc02767).
4) 1-(2-Carboxyphenylamino)-1-deoxy-D-ribulose 5-phosphate => Indoleglycerol phosphate. 1-(2-Carboxyphenylamino)-1-deoxy-D-ribulose 5-phosphate <=> Indoleglycerol phosphate + CO2 + H2O (R03508, EC 4.1.1.48). Catalysed by indole-3-glycerol phosphate synthase: trpC (SMc00236).
5) Indoleglycerol phosphate => L-Tryptophan. L-Serine + Indoleglycerol phosphate <=> L-Tryptophan + D-Glyceraldehyde 3-phosphate + H2O (R02722, EC 4.2.1.20). Catalysed by tryptophan synthase alpha chain: trpA (SMc02765); tryptophan synthase beta chain: trpB (SMc02766).

## Ornithine biosynthesis, glutamate => ornithine (module M00028, complete in this genome)
1) L-Glutamate => N-Acetyl-L-glutamate. Acetyl-CoA + L-Glutamate <=> CoA + N-Acetyl-L-glutamate (R00259, EC 2.3.1.1). Catalysed by glutamate N-acetyltransferase / amino-acid N-acetyltransferase: argJ (SMc02450).
2) N-Acetyl-L-glutamate => N-Acetyl-L-glutamate 5-phosphate. ATP + N-Acetyl-L-glutamate <=> ADP + N-Acetyl-L-glutamate 5-phosphate (R02649, EC 2.7.2.8). Catalysed by acetylglutamate kinase: argB (SMc01726).
3) N-Acetyl-L-glutamate 5-phosphate => N-Acetyl-L-glutamate 5-semialdehyde. N-Acetyl-L-glutamate 5-semialdehyde + Orthophosphate + NADP+ <=> N-Acetyl-L-glutamate 5-phosphate + NADPH + H+ (R03443, EC 1.2.1.38). Catalysed by N-acetyl-gamma-glutamyl-phosphate reductase: argC (SMc01801).
4) N-Acetyl-L-glutamate 5-semialdehyde => N-Acetylornithine. N-Acetylornithine + 2-Oxoglutarate <=> N-Acetyl-L-glutamate 5-semialdehyde + L-Glutamate (R02283, EC 2.6.1.11). Catalysed by acetylornithine/N-succinyldiaminopimelate aminotransferase: argD.
5) N-Acetylornithine => L-Ornithine. N-Acetylornithine + H2O <=> Acetate + L-Ornithine (R00669, EC 3.5.1.16). Catalysed by acetylornithine deacetylase: argE (SMa1836). Alternatively: N-Acetylornithine + L-Glutamate <=> L-Ornithine + N-Acetyl-L-glutamate (R02282, EC 2.3.1.35). Catalysed by glutamate N-acetyltransferase / amino-acid N-acetyltransferase: argJ.

## Glycolysis, core module involving three-carbon compounds (module M00002, complete in this genome)
1) Glycerone phosphate <=> D-Glyceraldehyde 3-phosphate. D-Glyceraldehyde 3-phosphate <=> Glycerone phosphate (R01015, EC 5.3.1.1). Catalysed by triosephosphate isomerase (TIM): tpiA (SMc01023).
2) D-Glyceraldehyde 3-phosphate <=> 3-Phospho-D-glyceroyl phosphate. D-Glyceraldehyde 3-phosphate + Orthophosphate + NAD+ <=> 3-Phospho-D-glyceroyl phosphate + NADH + H+ (R01061, EC 1.2.1.12). Catalysed by glyceraldehyde 3-phosphate dehydrogenase (phosphorylating): gap (SMc03979).
3) 3-Phospho-D-glyceroyl phosphate <=> 3-Phospho-D-glycerate. ATP + 3-Phospho-D-glycerate <=> ADP + 3-Phospho-D-glyceroyl phosphate (R01512, EC 2.7.2.3). Catalysed by phosphoglycerate kinase: pgk (SMc03981).
4) 3-Phospho-D-glycerate <=> 2-Phospho-D-glycerate. 2-Phospho-D-glycerate <=> 3-Phospho-D-glycerate (R01518, EC 5.4.2.11). Catalysed by 2,3-bisphosphoglycerate-dependent phosphoglycerate mutase: gpmA (SMc02838).
5) 2-Phospho-D-glycerate <=> Phosphoenolpyruvate. 2-Phospho-D-glycerate <=> Phosphoenolpyruvate + H2O (R00658, EC 4.2.1.11). Catalysed by enolase 1/2/3: eno (SMc01028).
6) Phosphoenolpyruvate => Pyruvate. ATP + Pyruvate <=> ADP + Phosphoenolpyruvate (R00200, EC 2.7.1.40). Catalysed by pyruvate kinase: pykA (SMc04005).

## Pentose phosphate pathway, non-oxidative phase, fructose-6P => ribose-5P (module M00007, complete in this genome)
1) D-Fructose 6-phosphate + D-Glyceraldehyde 3-phosphate <=> D-Erythrose 4-phosphate + D-Xylulose 5-phosphate (R01067, EC 2.2.1.1). Catalysed by transketolase: cbbT (SM_b20200), SMc00269, SMc00270, tkt1 (SMc02342), tkt2 (SMc03978).
2) D-Erythrose 4-phosphate + D-Fructose 6-phosphate <=> Sedoheptulose 7-phosphate + D-Glyceraldehyde 3-phosphate. Sedoheptulose 7-phosphate + D-Glyceraldehyde 3-phosphate <=> D-Erythrose 4-phosphate + D-Fructose 6-phosphate (R08575, EC 2.2.1.2). Catalysed by transaldolase: tal (SMc02495).
3) Sedoheptulose 7-phosphate + D-Glyceraldehyde 3-phosphate <=> D-Ribose 5-phosphate + D-Xylulose 5-phosphate (R01641, EC 2.2.1.1). Catalysed by transketolase: cbbT, SMc00269, SMc00270, tkt1, tkt2.
4) D-Xylulose 5-phosphate <=> D-Ribulose 5-phosphate. D-Ribulose 5-phosphate <=> D-Xylulose 5-phosphate (R01529, EC 5.1.3.1). Catalysed by ribulose-phosphate 3-epimerase: ppe (SM_b20195), rpe (SMc00511).
5) D-Ribulose 5-phosphate <=> D-Ribose 5-phosphate. D-Ribose 5-phosphate <=> D-Ribulose 5-phosphate (R01056, EC 5.3.1.6). Catalysed by ribose 5-phosphate isomerase A: rpiA (SMc00152); ribose 5-phosphate isomerase B: SM_b20371.

## Serine biosynthesis, glycerate-3P => serine (module M00020, complete in this genome)
1) 3-Phospho-D-glycerate <=> 3-Phosphonooxypyruvate. 3-Phospho-D-glycerate + NAD+ <=> 3-Phosphonooxypyruvate + NADH + H+ (R01513, EC 1.1.1.95). Catalysed by D-3-phosphoglycerate dehydrogenase / 2-oxoglutarate reductase: SMa1347, serA (SMc00641), SMc01622, SMc02045.
2) 3-Phosphonooxypyruvate <=> O-Phospho-L-serine. O-Phospho-L-serine + 2-Oxoglutarate <=> 3-Phosphonooxypyruvate + L-Glutamate (R04173, EC 2.6.1.52). Catalysed by phosphoserine aminotransferase: serC (SMc00640).
3) O-Phospho-L-serine => L-Serine. O-Phospho-L-serine + H2O <=> L-Serine + Orthophosphate (R00582, EC 3.1.3.3). Catalysed by phosphoserine phosphatase: serB (SMc01494).

## Phenylalanine biosynthesis, chorismate => phenylpyruvate => phenylalanine (module M00024, complete in this genome)
1) Chorismate <=> Prephenate (R01715, EC 5.4.99.5). Catalysed by chorismate mutase: pheAa (SMc03858).
2) Prephenate => Phenylpyruvate. Prephenate <=> Phenylpyruvate + H2O + CO2 (R01373, EC 4.2.1.51). Catalysed by prephenate dehydratase: pheA (SMc02899).
3) Phenylpyruvate => L-Phenylalanine. L-Phenylalanine + 2-Oxoglutarate <=> Phenylpyruvate + L-Glutamate (R00694, EC 2.6.1.1, 2.6.1.57, 2.6.1.9). Catalysed by aspartate aminotransferase: aatA (SMc01578), aatB (SMc04386); histidinol-phosphate aminotransferase: hisC3, hisC1, hisC4, hisC2; aromatic-amino-acid transaminase: tatA (SMc00387).

## Tyrosine biosynthesis, chorismate => arogenate => tyrosine (module M00040, complete in this genome)
1) Chorismate => Prephenate. Reaction R01715 (pheAa), as in step 1 of module M00024.
2) Prephenate => L-Arogenate. Oxaloacetate + L-Arogenate <=> L-Aspartate + Prephenate (R01731, EC 2.6.1.57). Catalysed by aromatic-amino-acid transaminase: tatA.
3) L-Arogenate => L-Tyrosine. L-Arogenate + NAD+ <=> L-Tyrosine + CO2 + NADH + H+ (R00732, EC 1.3.1.43). Catalysed by cyclohexadieny/prephenate dehydrogenase: tyrC (SMc00711).

## Citrate cycle, first carbon oxidation, oxaloacetate => 2-oxoglutarate (module M00010, complete in this genome)
1) Oxaloacetate + Acetyl-CoA => Citrate. Citrate + CoA <=> Acetyl-CoA + H2O + Oxaloacetate (R00351, EC 2.3.3.1). Catalysed by citrate synthase: gltA (SMc02087).
2) Citrate => Isocitrate. Citrate <=> cis-Aconitate + H2O (R01325, EC 4.2.1.3). Catalysed by aconitate hydratase A / 2-methylisocitrate dehydratase: acnA (SMc03846). Then: Isocitrate <=> cis-Aconitate + H2O (R01900, EC 4.2.1.3). Catalysed by aconitate hydratase A / 2-methylisocitrate dehydratase: acnA. Alternatively: Citrate <=> Isocitrate (R01324, EC 4.2.1.3). Catalysed by aconitate hydratase A / 2-methylisocitrate dehydratase: acnA.
3) Isocitrate => 2-Oxoglutarate. Isocitrate + NADP+ <=> Oxalosuccinate + NADPH + H+ (R01899, EC 1.1.1.42). Catalysed by isocitrate dehydrogenase: icd (SMc00480). Then: Oxalosuccinate <=> 2-Oxoglutarate + CO2 (R00268, EC 1.1.1.42). Catalysed by isocitrate dehydrogenase: icd. Alternatively: Isocitrate + NADP+ <=> 2-Oxoglutarate + CO2 + NADPH + H+ (R00267, EC 1.1.1.42). Catalysed by isocitrate dehydrogenase: icd.

## Proline biosynthesis, glutamate => proline (module M00015, complete in this genome)
1) L-Glutamate => L-Glutamyl 5-phosphate. ATP + L-Glutamate <=> ADP + L-Glutamyl 5-phosphate (R00239, EC 2.7.2.11). Catalysed by glutamate 5-kinase: proB2 (SMc03252), proB1 (SMc03776).
2) L-Glutamyl 5-phosphate => L-Glutamate 5-semialdehyde. L-Glutamate 5-semialdehyde + Orthophosphate + NADP+ <=> L-Glutamyl 5-phosphate + NADPH + H+ (R03313, EC 1.2.1.41). Catalysed by glutamate-5-semialdehyde dehydrogenase: proA (SMc03777).
3) L-Glutamate 5-semialdehyde => (S)-1-Pyrroline-5-carboxylate. L-Glutamate 5-semialdehyde <=> (S)-1-Pyrroline-5-carboxylate + H2O (R03314). Non-enzymatic.
4) (S)-1-Pyrroline-5-carboxylate => L-Proline. L-Proline + NADP+ <=> (S)-1-Pyrroline-5-carboxylate + NADPH + H+ (R01251, EC 1.5.1.2). Catalysed by pyrroline-5-carboxylate reductase: SM_b20003, proC (SMc02677).

## Arginine biosynthesis, ornithine => arginine (module M00844, complete in this genome)
1) Carbamoyl phosphate + L-Ornithine => L-Citrulline. Carbamoyl phosphate + L-Ornithine <=> Orthophosphate + L-Citrulline (R01398, EC 2.1.3.3). Catalysed by ornithine carbamoyltransferase: arcB (SMa0695), argF1 (SMc02137).
2) L-Citrulline + L-Aspartate => N-(L-Arginino)succinate. ATP + L-Citrulline + L-Aspartate <=> AMP + Diphosphate + N-(L-Arginino)succinate (R01954, EC 6.3.4.5). Catalysed by argininosuccinate synthase: argG (SMc03826).
3) N-(L-Arginino)succinate => L-Arginine + Fumarate. N-(L-Arginino)succinate <=> Fumarate + L-Arginine (R01086, EC 4.3.2.1). Catalysed by argininosuccinate lyase: argH2 (SM_b21094), argH1 (SMc00725).

## Cysteine biosynthesis, serine => cysteine (module M00021, complete in this genome)
1) L-Serine => O-Acetyl-L-serine. L-Serine + Acetyl-CoA <=> O-Acetyl-L-serine + CoA (R00586, EC 2.3.1.30). Catalysed by serine O-acetyltransferase: cysE (SMc02113).
2) O-Acetyl-L-serine + Hydrogen sulfide => L-Cysteine. O-Acetyl-L-serine + Hydrogen sulfide <=> L-Cysteine + Acetate (R00897, EC 2.5.1.47). Catalysed by cysteine synthase: cysK1 (SMc00421), cysK2 (SMc01174).

## Tyrosine biosynthesis, chorismate => HPP => tyrosine (module M00025, partly present)
1) Chorismate => Prephenate. Reaction R01715 (pheAa), as in step 1 of module M00024.
2) Prephenate => 3-(4-Hydroxyphenyl)pyruvate. Prephenate + NAD+ <=> 3-(4-Hydroxyphenyl)pyruvate + CO2 + NADH + H+ (R01728, EC 1.3.1.12). Catalysed by cyclohexadieny/prephenate dehydrogenase: tyrC.
3) 3-(4-Hydroxyphenyl)pyruvate => L-Tyrosine. L-Tyrosine + 2-Oxoglutarate <=> 3-(4-Hydroxyphenyl)pyruvate + L-Glutamate (R00734, EC 2.6.1.1, 2.6.1.57, 2.6.1.9). Catalysed by aspartate aminotransferase: aatA, aatB; histidinol-phosphate aminotransferase: hisC3, hisC1, hisC4, hisC2; aromatic-amino-acid transaminase: tatA.

## Isoleucine biosynthesis, pyruvate => 2-oxobutanoate (module M00535, partly present)
1) Pyruvate => (R)-2-Methylmalate. Reaction R07399. No gene is listed for this step.
2) (R)-2-Methylmalate => 2-Methylmaleate. (R)-2-Methylmalate <=> 2-Methylmaleate + H2O (R03896, EC 4.2.1.35). Catalysed by 3-isopropylmalate/(R)-2-methylmalate dehydratase large subunit: leuC (SMc03823); 3-isopropylmalate/(R)-2-methylmalate dehydratase small subunit: leuD (SMc03795).
3) 2-Methylmaleate => D-erythro-3-Methylmalate. 2-Methylmaleate + H2O <=> D-erythro-3-Methylmalate (R03898, EC 4.2.1.35). Catalysed by 3-isopropylmalate/(R)-2-methylmalate dehydratase large subunit: leuC; 3-isopropylmalate/(R)-2-methylmalate dehydratase small subunit: leuD.
4) D-erythro-3-Methylmalate => 2-Oxobutanoate. 2-Oxobutanoate + CO2 + NADH + H+ <=> D-erythro-3-Methylmalate + NAD+ (R00994, EC 1.1.1.85). Catalysed by 3-isopropylmalate dehydrogenase: leuB (SMc04405).

## Further reactions
* N-Acetyl-L-citrulline => L-Citrulline. N-Acetyl-L-citrulline + H2O <=> Acetate + L-Citrulline (R09107, EC 3.5.1.16). Catalysed by acetylornithine deacetylase: argE.
* L-Threonine => 2-Oxobutanoate. L-Threonine <=> 2-Oxobutanoate + Ammonia (R00996, EC 4.3.1.19). Catalysed by threonine dehydratase: eutB (SM_b20432), SMa1872, ilvA (SMc00936).
* L-Methionine => S-Adenosyl-L-methionine. Orthophosphate + Diphosphate + S-Adenosyl-L-methionine <=> ATP + L-Methionine + H2O (R00177, EC 2.5.1.6). Catalysed by S-adenosylmethionine synthetase: metK (SMc01109).
* S-Adenosyl-L-homocysteine => S-Ribosyl-L-homocysteine. S-Adenosyl-L-homocysteine + H2O <=> S-Ribosyl-L-homocysteine + Adenine (R00194, EC 3.2.2.9). Catalysed by adenosylhomocysteine nucleosidase: pfs (SMc00395).
* L-Arginine => L-Ornithine + Urea. L-Arginine + H2O <=> L-Ornithine + Urea (R00551, EC 3.5.3.1). Catalysed by arginase: SMa1711, argI1 (SMc03091).
* O-Phospho-L-homoserine => L-Threonine. O-Phospho-L-homoserine + H2O <=> L-Threonine + Orthophosphate (R01466, EC 4.2.3.1). Catalysed by threonine synthase: thrC1 (SMc00077).
* D-Fructose 1,6-bisphosphate <=> D-Glyceraldehyde 3-phosphate. D-Fructose 1,6-bisphosphate <=> Glycerone phosphate + D-Glyceraldehyde 3-phosphate (R01068, EC 4.1.2.13). Catalysed by fructose-bisphosphate aldolase, class I: fbaB (SMc03983); fructose-bisphosphate aldolase, class II: cbbA (SM_b20199), cbbA2 (SM_b21192).
* L-Arogenate => L-Phenylalanine. L-Arogenate <=> L-Phenylalanine + H2O + CO2 (R00691, EC 4.2.1.51). Catalysed by prephenate dehydratase: pheA.
* D-Ribose 5-phosphate => 5-Phospho-alpha-D-ribose 1-diphosphate. ATP + D-Ribose 5-phosphate <=> AMP + 5-Phospho-alpha-D-ribose 1-diphosphate (R01049, EC 2.7.6.1). Catalysed by ribose-phosphate pyrophosphokinase: prsA (SMc02686).
* L-Aspartate 4-semialdehyde => L-2,4-Diaminobutanoate. L-Glutamate + L-Aspartate 4-semialdehyde <=> 2-Oxoglutarate + L-2,4-Diaminobutanoate (R06977, EC 2.6.1.76). Catalysed by diaminobutyrate-2-oxoglutarate transaminase: rhbA (SMa2400).
* Pyruvate => Oxaloacetate. ATP + Pyruvate + HCO3- <=> ADP + Orthophosphate + Oxaloacetate (R00344, EC 6.4.1.1). Catalysed by pyruvate carboxylase: pyc (SMc03895).
* 3-Methyl-2-oxobutanoic acid => alpha-Isopropylmalate. alpha-Isopropylmalate + CoA <=> Acetyl-CoA + 3-Methyl-2-oxobutanoic acid + H2O (R01213, EC 2.3.3.13). Catalysed by 2-isopropylmalate synthase: leuA2 (SMc02546), leuA1 (SMc02717).
* alpha-Isopropylmalate => (2R,3S)-3-Isopropylmalate. (2R,3S)-3-Isopropylmalate <=> alpha-Isopropylmalate (R10170, EC 4.2.1.33). Catalysed by 3-isopropylmalate/(R)-2-methylmalate dehydratase large subunit: leuC; 3-isopropylmalate/(R)-2-methylmalate dehydratase small subunit: leuD.
* (2R,3S)-3-Isopropylmalate => 4-Methyl-2-oxopentanoate. (2R,3S)-3-Isopropylmalate + NAD+ <=> 4-Methyl-2-oxopentanoate + CO2 + NADH + H+ (R10052, EC 1.1.1.85). Catalysed by 3-isopropylmalate dehydrogenase: leuB.
* L-Aspartate <=> Oxaloacetate. L-Aspartate + 2-Oxoglutarate <=> Oxaloacetate + L-Glutamate (R00355, EC 2.6.1.1). Catalysed by aspartate aminotransferase: aatA, aatB.
* L-Aspartate => L-Asparagine. ATP + L-Aspartate + L-Glutamine + H2O <=> AMP + Diphosphate + L-Asparagine + L-Glutamate (R00578, EC 6.3.5.4). Catalysed by asparagine synthase (glutamine-hydrolysing): asnO (SM_b20481), asnB (SM_b20652).
* L-Glutamate => L-Glutamine. ATP + L-Glutamate + Ammonia <=> ADP + Orthophosphate + L-Glutamine (R00253, EC 6.3.1.2). Catalysed by glutamine synthetase: glnII (SM_b20745), SMc00762, glnA (SMc00948), SMc01594, puuA (SMc01973), SMc02352, glnT (SMc02613).
* L-Glutamine => L-Glutamate. 2 L-Glutamate + NADP+ <=> L-Glutamine + 2-Oxoglutarate + NADPH + H+ (R00114, EC 1.4.1.13). Catalysed by glutamate synthase (NADPH) large chain: gltB (SMc04028); glutamate synthase (NADPH) small chain: gltD (SMc04026).
* L-Threonine <=> Glycine. L-Threonine <=> Glycine + Acetaldehyde (R00751, EC 4.1.2.48). Catalysed by threonine aldolase: SMc04029.
* Glycine <=> L-Serine. 5,10-Methylenetetrahydrofolate + Glycine + H2O <=> Tetrahydrofolate + L-Serine (R00945, EC 2.1.2.1). Catalysed by glycine hydroxymethyltransferase: glyA2 (SMa2135), glyA1 (SMc01770).
* L-Serine => Pyruvate. L-Serine <=> Pyruvate + Ammonia (R00220, EC 4.3.1.17, 4.3.1.19). Catalysed by L-serine dehydratase: sda (SMc01256); threonine dehydratase: eutB, SMa1872, ilvA.
* L-Ornithine => L-Proline. L-Ornithine <=> L-Proline + Ammonia (R00671, EC 4.3.1.12). Catalysed by ornithine cyclodeaminase: ocd (SM_b21494).
* (S)-1-Pyrroline-5-carboxylate => L-Proline. L-Proline + NAD+ <=> (S)-1-Pyrroline-5-carboxylate + NADH + H+ (R01248, EC 1.5.1.2). Catalysed by pyrroline-5-carboxylate reductase: SM_b20003, proC.
* O-Phospho-L-serine => L-Cysteine. O-Phospho-L-serine + Hydrogen sulfide <=> L-Cysteine + Orthophosphate (R07274, EC 2.5.1.47). Catalysed by cysteine synthase: cysK1, cysK2.
* L-Histidinol => L-Histidine. L-Histidinol + 2 NAD+ + H2O <=> L-Histidine + 2 NADH + 2 H+ (R01158, EC 1.1.1.23). Catalysed by histidinol dehydrogenase: hisD2, hisD1.
* L-Leucine <=> 4-Methyl-2-oxopentanoate. L-Leucine + 2-Oxoglutarate <=> 4-Methyl-2-oxopentanoate + L-Glutamate (R01090, EC 2.6.1.42). Catalysed by branched-chain amino acid aminotransferase: ilvE2, ilvE1.

## Modules complete in this genome
* Valine/isoleucine biosynthesis, pyruvate => valine / 2-oxobutanoate => isoleucine (M00019)
* Serine biosynthesis, glycerate-3P => serine (M00020)
* Cysteine biosynthesis, serine => cysteine (M00021)
* Shikimate pathway, phosphoenolpyruvate + erythrose-4P => chorismate (M00022)
* Tryptophan biosynthesis, chorismate => tryptophan (M00023)
* Phenylalanine biosynthesis, chorismate => phenylpyruvate => phenylalanine (M00024)
* Histidine biosynthesis, PRPP => histidine (M00026)
* Ornithine biosynthesis, glutamate => ornithine (M00028)
* Tyrosine biosynthesis, chorismate => arogenate => tyrosine (M00040)
* Citrate cycle, first carbon oxidation, oxaloacetate => 2-oxoglutarate (M00010)
* Glycolysis, core module involving three-carbon compounds (M00002)
* PRPP biosynthesis, ribose-5P => PRPP (M00005)
* Pentose phosphate pathway, non-oxidative phase, fructose-6P => ribose-5P (M00007)
* Proline biosynthesis, glutamate => proline (M00015)
* Lysine biosynthesis, succinyl-DAP pathway, aspartate => lysine (M00016)
* Methionine biosynthesis, aspartate => homoserine => methionine (M00017)
* Threonine biosynthesis, aspartate => homoserine => threonine (M00018)
* Isoleucine biosynthesis, threonine => 2-oxobutanoate => isoleucine (M00570)
* Leucine biosynthesis, 2-oxoisovalerate => 2-oxoisocaproate (M00432)
* Arginine biosynthesis, ornithine => arginine (M00844)
